One subsystem of AGORA2 Bifidobacterium adolescentis ATCC 15703, a genome-scale metabolic model of Bifidobacterium adolescentis ATCC 15703, version 2.01: 13 reactions and 19 genes.

reaction | equation | compartment | EC | gene rule | PMID
Carbamoyl-Phosphate Synthase (Glutamine-Hydrolysing) | 2 ATP + L-glutamine + Water + Bicarbonate → 2 ADP + Carbamoyl phosphate + L-glutamate + 2 proton + hydrogenphosphate | cytosol | 6.3.5.5 | 367928.6.579_4.peg or 367928.6.580_1.peg | -
aspartate carbamoyltransferase | L-aspartate + Carbamoyl phosphate → N-Carbamoyl-L-aspartate + proton + hydrogenphosphate | cytosol | 2.1.3.2 | 367928.6.825_5.peg | -
Dihydroorotase | (S)-dihydroorotate + Water ⇌ N-Carbamoyl-L-aspartate + proton | cytosol | 3.5.2.3 | 367928.6.827_6.peg | -
CTP Synthase (Glutamine) | ATP + L-glutamine + Water + UTP → ADP + CTP + L-glutamate + 2 proton + hydrogenphosphate | cytosol | 6.3.4.2 | 367928.6.767_19.peg | -
dihydoorotic acid dehydrogenase (quinone8) | (S)-dihydroorotate + Ubiquinone-8 → Orotate + Ubiquinol-8 | cytosol | 1.3.5.2 | 367928.6.1415_7.peg or 367928.6.195_7.peg | -
Orotidine-5-phosphate pyrophosphate phosphoribosyltransferase | Orotate + 5-Phospho-alpha-D-ribose 1-diphosphate → Orotidine 5-phosphate + Diphosphate | cytosol | 2.4.2.10 | 367928.6.831_13.peg | -
Orotidine-5-Phosphate Decarboxylase | proton + Orotidine 5-phosphate → Carbon dioxide + UMP | cytosol | 4.1.1.23 | 367928.6.581_14.peg or 367928.6.828_14.peg | -
dihydroorotic acid (menaquinone-8) | (S)-dihydroorotate + Menaquinone 8 → Menaquinol 8 + Orotate | cytosol | 1.3.5.2 | 367928.6.1415_7.peg or 367928.6.195_7.peg | -
(S)-Dihydroorotateoxygen oxidoreductase | (S)-dihydroorotate + O2 → Hydrogen peroxide + Orotate | cytosol | 1.3.3.1 | (367928.17.peg.1438 or 367928.17.peg.200) or (367928.17.peg.820 and 367928.17.peg.821) | -
Uridine Kinase (ATP:Uridine) | ATP + Uridine → ADP + proton + UMP | cytosol | 2.7.1.213, 2.7.1.48 | 367928.17.peg.661 | -
uridine kinase (GTP:Uridine) | GTP + Uridine → GDP + proton + UMP | cytosol | 2.7.1.48 | 367928.17.peg.661 | -
uridine kinase (ITP:Uridine) | ITP(3-) + Uridine → proton + IDP(3-) + UMP | cytosol | 2.7.1.48 | 367928.17.peg.661 | -
yUMP synthetase | alpha-D-Ribose 5-phosphate + uracil ⇌ Water + Pseudouridine 5-phosphate | cytosol | 4.2.1.70 | (367928.17.peg.377 and 367928.17.peg.384) or (367928.17.peg.1218 and 367928.17.peg.871) | -

Subsystem: Pyrimidine synthesis